bin1.mdl (vicru93/Community-scale-metabolic-modelling-in-AD): Murein Recycling
Organism: an organism or community that the file does not name
6 reactions and 34 genes.
The model file names no subsystems; reactions are grouped by the subsystem or pathway that their identifiers have in BiGG, VMH, KEGG or MetaCyc, so a group may be only a fragment of its pathway.

1. murein D,D-endopeptidase (murein4px4p) (periplasm) (rxn08895_c0)
   H2O + two disacharide linked murein units, tetrapeptide corsslinked tetrapeptide (A2pm->D-ala) (middle of chain) ⇌ two linked disacharide tetrapeptide murein units (uncrosslinked, middle of chain)  (cytosol)
   Genes: bin1_IDBA_re-assembly_contigs.fa_assembly.RAST.CDS.973_mRNA and bin1_IDBA_re-assembly_contigs.fa_assembly.RAST.CDS.1575 and bin1_IDBA_re-assembly_contigs.fa_assembly.RAST.CDS.1575_mRNA and bin1_IDBA_re-assembly_contigs.fa_assembly.RAST.CDS.1629 and bin1_IDBA_re-assembly_contigs.fa_assembly.RAST.CDS.973 and bin1_IDBA_re-assembly_contigs.fa_assembly.RAST.CDS.1629_mRNA

2. N-Acetyl-D-glucosamine(anhydrous)N-Acetylmuramyl-tripeptide amidase (rxn08073_c0)
   H2O + N-Acetyl-D-glucosamine(anhydrous)N-Acetylmuramyl-tripeptide ⇌ L-alanine-D-glutamate-meso-2,6-diaminoheptanedioate + N-Acetyl-D-glucosamine(anhydrous)N-Acetylmuramic acid  (cytosol)
   Genes: bin1_IDBA_re-assembly_contigs.fa_assembly.RAST.CDS.1477 and bin1_IDBA_re-assembly_contigs.fa_assembly.RAST.CDS.1970_mRNA and bin1_IDBA_re-assembly_contigs.fa_assembly.RAST.CDS.308_mRNA and bin1_IDBA_re-assembly_contigs.fa_assembly.RAST.CDS.1779_mRNA and bin1_IDBA_re-assembly_contigs.fa_assembly.RAST.CDS.1980 and bin1_IDBA_re-assembly_contigs.fa_assembly.RAST.CDS.1434 and bin1_IDBA_re-assembly_contigs.fa_assembly.RAST.CDS.1211_mRNA and bin1_IDBA_re-assembly_contigs.fa_assembly.RAST.CDS.1477_mRNA and bin1_IDBA_re-assembly_contigs.fa_assembly.RAST.CDS.1750_mRNA and bin1_IDBA_re-assembly_contigs.fa_assembly.RAST.CDS.1750 and bin1_IDBA_re-assembly_contigs.fa_assembly.RAST.CDS.143_mRNA and bin1_IDBA_re-assembly_contigs.fa_assembly.RAST.CDS.1097 and bin1_IDBA_re-assembly_contigs.fa_assembly.RAST.CDS.1578_mRNA and bin1_IDBA_re-assembly_contigs.fa_assembly.RAST.CDS.1578 and bin1_IDBA_re-assembly_contigs.fa_assembly.RAST.CDS.1779 and bin1_IDBA_re-assembly_contigs.fa_assembly.RAST.CDS.1097_mRNA and bin1_IDBA_re-assembly_contigs.fa_assembly.RAST.CDS.143 and bin1_IDBA_re-assembly_contigs.fa_assembly.RAST.CDS.223 and bin1_IDBA_re-assembly_contigs.fa_assembly.RAST.CDS.1447_mRNA and bin1_IDBA_re-assembly_contigs.fa_assembly.RAST.CDS.1434_mRNA and bin1_IDBA_re-assembly_contigs.fa_assembly.RAST.CDS.1211 and bin1_IDBA_re-assembly_contigs.fa_assembly.RAST.CDS.308 and bin1_IDBA_re-assembly_contigs.fa_assembly.RAST.CDS.1493 and bin1_IDBA_re-assembly_contigs.fa_assembly.RAST.CDS.1970 and bin1_IDBA_re-assembly_contigs.fa_assembly.RAST.CDS.1980_mRNA and bin1_IDBA_re-assembly_contigs.fa_assembly.RAST.CDS.1447 and bin1_IDBA_re-assembly_contigs.fa_assembly.RAST.CDS.223_mRNA and bin1_IDBA_re-assembly_contigs.fa_assembly.RAST.CDS.1493_mRNA

3. anhydrous-N-Acetylmuramyl-tripeptide amidase (rxn08123_c0)
   H2O + 1,6-anhydrous-N-Acetylmuramyl-tripeptide ⇌ L-alanine-D-glutamate-meso-2,6-diaminoheptanedioate + 1,6-anhydrous-N-Acetylmuramate  (cytosol)
   Genes: bin1_IDBA_re-assembly_contigs.fa_assembly.RAST.CDS.1477 and bin1_IDBA_re-assembly_contigs.fa_assembly.RAST.CDS.1970_mRNA and bin1_IDBA_re-assembly_contigs.fa_assembly.RAST.CDS.308_mRNA and bin1_IDBA_re-assembly_contigs.fa_assembly.RAST.CDS.1779_mRNA and bin1_IDBA_re-assembly_contigs.fa_assembly.RAST.CDS.1980 and bin1_IDBA_re-assembly_contigs.fa_assembly.RAST.CDS.1434 and bin1_IDBA_re-assembly_contigs.fa_assembly.RAST.CDS.1211_mRNA and bin1_IDBA_re-assembly_contigs.fa_assembly.RAST.CDS.1477_mRNA and bin1_IDBA_re-assembly_contigs.fa_assembly.RAST.CDS.1750_mRNA and bin1_IDBA_re-assembly_contigs.fa_assembly.RAST.CDS.1750 and bin1_IDBA_re-assembly_contigs.fa_assembly.RAST.CDS.143_mRNA and bin1_IDBA_re-assembly_contigs.fa_assembly.RAST.CDS.1097 and bin1_IDBA_re-assembly_contigs.fa_assembly.RAST.CDS.1578_mRNA and bin1_IDBA_re-assembly_contigs.fa_assembly.RAST.CDS.1578 and bin1_IDBA_re-assembly_contigs.fa_assembly.RAST.CDS.1779 and bin1_IDBA_re-assembly_contigs.fa_assembly.RAST.CDS.1097_mRNA and bin1_IDBA_re-assembly_contigs.fa_assembly.RAST.CDS.143 and bin1_IDBA_re-assembly_contigs.fa_assembly.RAST.CDS.223 and bin1_IDBA_re-assembly_contigs.fa_assembly.RAST.CDS.1447_mRNA and bin1_IDBA_re-assembly_contigs.fa_assembly.RAST.CDS.1434_mRNA and bin1_IDBA_re-assembly_contigs.fa_assembly.RAST.CDS.1211 and bin1_IDBA_re-assembly_contigs.fa_assembly.RAST.CDS.308 and bin1_IDBA_re-assembly_contigs.fa_assembly.RAST.CDS.1493 and bin1_IDBA_re-assembly_contigs.fa_assembly.RAST.CDS.1970 and bin1_IDBA_re-assembly_contigs.fa_assembly.RAST.CDS.1980_mRNA and bin1_IDBA_re-assembly_contigs.fa_assembly.RAST.CDS.1447 and bin1_IDBA_re-assembly_contigs.fa_assembly.RAST.CDS.223_mRNA and bin1_IDBA_re-assembly_contigs.fa_assembly.RAST.CDS.1493_mRNA

4. anhydrous-N-Acetylmuramyl-tetrapeptide amidase (rxn08124_c0)
   H2O + 1,6-anhydrous-N-Acetylmuramyl-tetrapeptide ⇌ L-alanine-D-glutamate-meso-2,6-diaminoheptanedioate-D-alanine + 1,6-anhydrous-N-Acetylmuramate  (cytosol)
   Genes: bin1_IDBA_re-assembly_contigs.fa_assembly.RAST.CDS.1477 and bin1_IDBA_re-assembly_contigs.fa_assembly.RAST.CDS.1970_mRNA and bin1_IDBA_re-assembly_contigs.fa_assembly.RAST.CDS.308_mRNA and bin1_IDBA_re-assembly_contigs.fa_assembly.RAST.CDS.1779_mRNA and bin1_IDBA_re-assembly_contigs.fa_assembly.RAST.CDS.1980 and bin1_IDBA_re-assembly_contigs.fa_assembly.RAST.CDS.1434 and bin1_IDBA_re-assembly_contigs.fa_assembly.RAST.CDS.1211_mRNA and bin1_IDBA_re-assembly_contigs.fa_assembly.RAST.CDS.1477_mRNA and bin1_IDBA_re-assembly_contigs.fa_assembly.RAST.CDS.1750_mRNA and bin1_IDBA_re-assembly_contigs.fa_assembly.RAST.CDS.1750 and bin1_IDBA_re-assembly_contigs.fa_assembly.RAST.CDS.143_mRNA and bin1_IDBA_re-assembly_contigs.fa_assembly.RAST.CDS.1097 and bin1_IDBA_re-assembly_contigs.fa_assembly.RAST.CDS.1578_mRNA and bin1_IDBA_re-assembly_contigs.fa_assembly.RAST.CDS.1578 and bin1_IDBA_re-assembly_contigs.fa_assembly.RAST.CDS.1779 and bin1_IDBA_re-assembly_contigs.fa_assembly.RAST.CDS.1097_mRNA and bin1_IDBA_re-assembly_contigs.fa_assembly.RAST.CDS.143 and bin1_IDBA_re-assembly_contigs.fa_assembly.RAST.CDS.223 and bin1_IDBA_re-assembly_contigs.fa_assembly.RAST.CDS.1447_mRNA and bin1_IDBA_re-assembly_contigs.fa_assembly.RAST.CDS.1434_mRNA and bin1_IDBA_re-assembly_contigs.fa_assembly.RAST.CDS.1211 and bin1_IDBA_re-assembly_contigs.fa_assembly.RAST.CDS.308 and bin1_IDBA_re-assembly_contigs.fa_assembly.RAST.CDS.1493 and bin1_IDBA_re-assembly_contigs.fa_assembly.RAST.CDS.1970 and bin1_IDBA_re-assembly_contigs.fa_assembly.RAST.CDS.1980_mRNA and bin1_IDBA_re-assembly_contigs.fa_assembly.RAST.CDS.1447 and bin1_IDBA_re-assembly_contigs.fa_assembly.RAST.CDS.223_mRNA and bin1_IDBA_re-assembly_contigs.fa_assembly.RAST.CDS.1493_mRNA

5. N-Acetyl-D-glucosamine(anhydrous)N-Acetylmuramyl-tetrapeptide amidase (rxn08076_c0)
   H2O + N-Acetyl-D-glucosamine(anhydrous)N-Acetylmuramyl-tetrapeptide ⇌ L-alanine-D-glutamate-meso-2,6-diaminoheptanedioate-D-alanine + N-Acetyl-D-glucosamine(anhydrous)N-Acetylmuramic acid  (cytosol)
   Genes: bin1_IDBA_re-assembly_contigs.fa_assembly.RAST.CDS.1477 and bin1_IDBA_re-assembly_contigs.fa_assembly.RAST.CDS.1970_mRNA and bin1_IDBA_re-assembly_contigs.fa_assembly.RAST.CDS.308_mRNA and bin1_IDBA_re-assembly_contigs.fa_assembly.RAST.CDS.1779_mRNA and bin1_IDBA_re-assembly_contigs.fa_assembly.RAST.CDS.1980 and bin1_IDBA_re-assembly_contigs.fa_assembly.RAST.CDS.1434 and bin1_IDBA_re-assembly_contigs.fa_assembly.RAST.CDS.1211_mRNA and bin1_IDBA_re-assembly_contigs.fa_assembly.RAST.CDS.1477_mRNA and bin1_IDBA_re-assembly_contigs.fa_assembly.RAST.CDS.1750_mRNA and bin1_IDBA_re-assembly_contigs.fa_assembly.RAST.CDS.1750 and bin1_IDBA_re-assembly_contigs.fa_assembly.RAST.CDS.143_mRNA and bin1_IDBA_re-assembly_contigs.fa_assembly.RAST.CDS.1097 and bin1_IDBA_re-assembly_contigs.fa_assembly.RAST.CDS.1578_mRNA and bin1_IDBA_re-assembly_contigs.fa_assembly.RAST.CDS.1578 and bin1_IDBA_re-assembly_contigs.fa_assembly.RAST.CDS.1779 and bin1_IDBA_re-assembly_contigs.fa_assembly.RAST.CDS.1097_mRNA and bin1_IDBA_re-assembly_contigs.fa_assembly.RAST.CDS.143 and bin1_IDBA_re-assembly_contigs.fa_assembly.RAST.CDS.223 and bin1_IDBA_re-assembly_contigs.fa_assembly.RAST.CDS.1447_mRNA and bin1_IDBA_re-assembly_contigs.fa_assembly.RAST.CDS.1434_mRNA and bin1_IDBA_re-assembly_contigs.fa_assembly.RAST.CDS.1211 and bin1_IDBA_re-assembly_contigs.fa_assembly.RAST.CDS.308 and bin1_IDBA_re-assembly_contigs.fa_assembly.RAST.CDS.1493 and bin1_IDBA_re-assembly_contigs.fa_assembly.RAST.CDS.1970 and bin1_IDBA_re-assembly_contigs.fa_assembly.RAST.CDS.1980_mRNA and bin1_IDBA_re-assembly_contigs.fa_assembly.RAST.CDS.1447 and bin1_IDBA_re-assembly_contigs.fa_assembly.RAST.CDS.223_mRNA and bin1_IDBA_re-assembly_contigs.fa_assembly.RAST.CDS.1493_mRNA

6. murein D,D-endopeptidase (murein4px4px4p) (periplasm) (rxn08898_c0)
   H2O + three disacharide linked murein units (tetrapeptide crosslinked tetrapeptide (A2pm->D-ala) & tetrapeptide corsslinked tetrapeptide (A2pm->D-ala)) (middle of chain) ⇌ three disacharide linked murein units (tetrapeptide crosslinked tetrapeptide (A2pm->D-ala), one uncrosslinked tetrapaptide) (middle of chain)  (cytosol)
   Genes: bin1_IDBA_re-assembly_contigs.fa_assembly.RAST.CDS.973_mRNA and bin1_IDBA_re-assembly_contigs.fa_assembly.RAST.CDS.1575 and bin1_IDBA_re-assembly_contigs.fa_assembly.RAST.CDS.1575_mRNA and bin1_IDBA_re-assembly_contigs.fa_assembly.RAST.CDS.1629 and bin1_IDBA_re-assembly_contigs.fa_assembly.RAST.CDS.973 and bin1_IDBA_re-assembly_contigs.fa_assembly.RAST.CDS.1629_mRNA

Genes: bin1_IDBA_re-assembly_contigs.fa_assembly.RAST.CDS.973_mRNA, bin1_IDBA_re-assembly_contigs.fa_assembly.RAST.CDS.1575, bin1_IDBA_re-assembly_contigs.fa_assembly.RAST.CDS.1575_mRNA, bin1_IDBA_re-assembly_contigs.fa_assembly.RAST.CDS.1629, bin1_IDBA_re-assembly_contigs.fa_assembly.RAST.CDS.973, bin1_IDBA_re-assembly_contigs.fa_assembly.RAST.CDS.1629_mRNA, bin1_IDBA_re-assembly_contigs.fa_assembly.RAST.CDS.1477, bin1_IDBA_re-assembly_contigs.fa_assembly.RAST.CDS.1970_mRNA, bin1_IDBA_re-assembly_contigs.fa_assembly.RAST.CDS.308_mRNA, bin1_IDBA_re-assembly_contigs.fa_assembly.RAST.CDS.1779_mRNA, bin1_IDBA_re-assembly_contigs.fa_assembly.RAST.CDS.1980, bin1_IDBA_re-assembly_contigs.fa_assembly.RAST.CDS.1434, bin1_IDBA_re-assembly_contigs.fa_assembly.RAST.CDS.1211_mRNA, bin1_IDBA_re-assembly_contigs.fa_assembly.RAST.CDS.1477_mRNA, bin1_IDBA_re-assembly_contigs.fa_assembly.RAST.CDS.1750_mRNA, bin1_IDBA_re-assembly_contigs.fa_assembly.RAST.CDS.1750, bin1_IDBA_re-assembly_contigs.fa_assembly.RAST.CDS.143_mRNA, bin1_IDBA_re-assembly_contigs.fa_assembly.RAST.CDS.1097, bin1_IDBA_re-assembly_contigs.fa_assembly.RAST.CDS.1578_mRNA, bin1_IDBA_re-assembly_contigs.fa_assembly.RAST.CDS.1578, bin1_IDBA_re-assembly_contigs.fa_assembly.RAST.CDS.1779, bin1_IDBA_re-assembly_contigs.fa_assembly.RAST.CDS.1097_mRNA, bin1_IDBA_re-assembly_contigs.fa_assembly.RAST.CDS.143, bin1_IDBA_re-assembly_contigs.fa_assembly.RAST.CDS.223, bin1_IDBA_re-assembly_contigs.fa_assembly.RAST.CDS.1447_mRNA, bin1_IDBA_re-assembly_contigs.fa_assembly.RAST.CDS.1434_mRNA, bin1_IDBA_re-assembly_contigs.fa_assembly.RAST.CDS.1211, bin1_IDBA_re-assembly_contigs.fa_assembly.RAST.CDS.308, bin1_IDBA_re-assembly_contigs.fa_assembly.RAST.CDS.1493, bin1_IDBA_re-assembly_contigs.fa_assembly.RAST.CDS.1970, bin1_IDBA_re-assembly_contigs.fa_assembly.RAST.CDS.1980_mRNA, bin1_IDBA_re-assembly_contigs.fa_assembly.RAST.CDS.1447, bin1_IDBA_re-assembly_contigs.fa_assembly.RAST.CDS.223_mRNA, bin1_IDBA_re-assembly_contigs.fa_assembly.RAST.CDS.1493_mRNA